A KEGG organism pathway
Organism: Corynebacterium pseudotuberculosis Cp162 (Prokaryotes > Bacteria > Actinomycetota > Corynebacterium)
Genes are placed on KEGG's reference pathway by orthology. The organism may not use every step.

Reactions
* Links Stearoyl-CoA and Oleoyl-CoA. Stearoyl-CoA + NADPH + H+ + Oxygen <=> Oleoyl-CoA + NADP+ + 2 H2O (R12048, EC 1.14.19.-). Catalysed by NADPH-dependent stearoyl-CoA 9-desaturase: CP162_02835; stearoyl-CoA 9-desaturase NADPH oxidoreductase: CP162_02830.

This pathway is Biosynthesis of unsaturated fatty acids - Corynebacterium pseudotuberculosis Cp162.
KEGG pathway cou01040
Class: Metabolism > Lipid metabolism
